Pentose phosphate pathway in an organism or community that the file does not name
Subsystem of zeta_proteobacterium_SCGC_AB-137-I08_SEED_model (sandialabs/RetSynth), a genome-scale metabolic model of an organism or community that the file does not name. It holds 7 reactions and 6 genes.
The model file names no subsystems; reactions are grouped by the subsystem or pathway that their identifiers have in BiGG, VMH, KEGG or MetaCyc, so a group may be only a fragment of its pathway.

- Sedoheptulose7-phosphate + Glyceraldehyde3-phosphate <-> D-Xylulose5-phosphate + ribose-5-phosphate in the cytosol_0. Sedoheptulose-7-phosphate:D-glyceraldehyde-3-phosphate (EC 2.2.1.1), encoded by kb|g.29778.CDS.2192.
- ribose-5-phosphate <-> D-Ribulose5-phosphate in the cytosol_0. D-Ribose-5-phosphate ketol-isomerase (EC 5.3.1.6), encoded by kb|g.29778.CDS.213.
- D-Ribulose5-phosphate <-> D-Xylulose5-phosphate in the cytosol_0. D-Ribulose-5-phosphate 3-epimerase (EC 5.1.3.1), encoded by kb|g.29778.CDS.2183.
- ATP + ribose-5-phosphate -> AMP + PRPP in the cytosol_0. ATP:D-ribose-5-phosphate pyrophosphotransferase (EC 2.7.6.1), encoded by unknown gene.
- NADP + beta-D-Glucose 6-phosphate <-> H+ + 6-phospho-D-glucono-1-5-lactone + NADPH in the cytosol_0. beta-D-Glucose-6-phosphate:NADP+ 1-oxoreductase (EC 1.1.1.49), encoded by kb|g.29778.CDS.1445.
- H2O + 6-phospho-D-glucono-1-5-lactone -> H+ + 6-Phospho-D-gluconate in the cytosol_0. 6-Phospho-D-glucono-1,5-lactone lactonohydrolase (EC 3.1.1.31), encoded by kb|g.29778.CDS.1663.
- NADP + 6-Phospho-D-gluconate -> CO2 + D-Ribulose5-phosphate + NADPH in the cytosol_0. 6-Phospho-D-gluconate:NADP+ 2-oxidoreductase (decarboxylating) (EC 1.1.1.44), encoded by kb|g.29778.CDS.1122.